Drug metabolism in Escherichia coli 8 2524 (part 2 of 2)
Subsystem of AGORA2 Escherichia coli 8 2524, a genome-scale metabolic model of Escherichia coli 8 2524, version 2.01. It holds 184 reactions and 5 genes.

94. M2 Glucuronide beta-glucuronidase (GMFL_MII_GLC_GLCAASE)
   M2 Glucuronide + H2O → D-glucuronate + Gemfibrozil M2 (Benzyl Alcohol Metabolite) + H+  (cytosol)
   Genes: 1005460.3.2074_56.peg or 1005460.3.2075_56.peg

95. M1 Glucuronide beta-glucuronidase (GMFL_MI_GLC_GLCAASE)
   M1 Glucuronide + H2O → D-glucuronate + Gemfibrozil M1 (4-Ring Hydroxylated Metabolite) + H+  (cytosol)
   Genes: 1005460.3.2074_56.peg or 1005460.3.2075_56.peg

96. glucuronide-thiomethyl-acetaminophen conjugate beta-glucuronidase (GTACMP_GLCAASE)
   glucuronide-thiomethyl-acetaminophen conjugate + H2O → D-glucuronate + thiomethyl-conjugate-acetaminophen  (cytosol)
   Genes: 1005460.3.2074_56.peg or 1005460.3.2075_56.peg

97. H+/K+ Gastric/Non-Gastric P-ATPase And ABC ATPase, periplasmatic (HKtpp), EC 3.6.3.10, 3.6.3.12
   ATP [cytosol] + H2O [cytosol] + potassium [periplasm] → ADP [cytosol] + H+ [periplasm] + potassium [cytosol] + phosphate [cytosol]

98. Hesperetin 3 7-Diglucuronide beta-glucuronidase (HST_37_DIGLC_GLCAASE)
   H2O + Hesperetin 3,7-Diglucuronide → D-glucuronate + Hesperetin 7-O-Glucuronide (Aglycone Of Hesperidin)  (cytosol)
   Genes: 1005460.3.2074_56.peg or 1005460.3.2075_56.peg

99. Hesperetin 7-O-Glucuronide (Aglycone Of Hesperidin) beta-glucuronidase (HST_7_GLC_GLCAASE)
   H2O + Hesperetin 7-O-Glucuronide (Aglycone Of Hesperidin) → D-glucuronate + Hesperetin  (cytosol)
   Genes: 1005460.3.2074_56.peg or 1005460.3.2075_56.peg

100. Hesperetin 3 7-Diglucuronide beta-glucuronidase (HST_37_DIGLC_GLCAASE2)
   H2O + Hesperetin 3,7-Diglucuronide → D-glucuronate + Hesperetin 3-O-Glucuronide (Aglycone Of Hesperidin)  (cytosol)
   Genes: 1005460.3.2074_56.peg or 1005460.3.2075_56.peg

101. Hesperetin 3-O-Glucuronide (Aglycone Of Hesperidin) beta-glucuronidase (HST_3_GLC_GLCAASE)
   H2O + Hesperetin 3-O-Glucuronide (Aglycone Of Hesperidin) → D-glucuronate + Hesperetin  (cytosol)
   Genes: 1005460.3.2074_56.peg or 1005460.3.2075_56.peg

102. Hesperetin 3-O-Glucuronide 7-Sulfate beta-glucuronidase (HST_3GLC_7S_GLCAASE)
   H2O + Hesperetin 3-O-Glucuronide 7-Sulfate → D-glucuronate + H+ + Hesperetin 7-O-Sulfate  (cytosol)
   Genes: 1005460.3.2074_56.peg or 1005460.3.2075_56.peg

103. Hesperetin 7-O-Glucuronide 3-Sulfate beta-glucuronidase (HST_7GLC_3S_GLCAASE)
   H2O + Hesperetin 7-O-Glucuronide 3-Sulfate → D-glucuronate + H+ + Hesperetin 3-O-Sulfate  (cytosol)
   Genes: 1005460.3.2074_56.peg or 1005460.3.2075_56.peg

104. ibuprofen acyl glucuronide beta-glucuronidase (IBUPGLUC_GLCAASE)
   H2O + ibuprofen acyl glucuronide → D-glucuronate + H+ + ibuprofen-S  (cytosol)
   Genes: 1005460.3.2074_56.peg or 1005460.3.2075_56.peg

105. Indomethacin Glucuronide beta-glucuronidase (IMN_GLC_GLCAASE)
   H2O + Indomethacin Glucuronide → D-glucuronate + H+ + Indomethacin  (cytosol)
   Genes: 1005460.3.2074_56.peg or 1005460.3.2075_56.peg

106. Indanyl Glucuronide M1 beta-glucuronidase (INV_M1_GLCAASE)
   H2O + Indanyl Glucuronide M1 → D-glucuronate + H+ + Indinavir  (cytosol)
   Genes: 1005460.3.2074_56.peg or 1005460.3.2075_56.peg

107. 5-aminosalicylic acid acetylation (ISNZDAc)
   Acetyl-CoA + Isoniazid ⇌ N-Acetylisoniazid + CoA  (cytosol)
   Genes: 1005460.3.1916_48.peg or 1005460.3.1917_48.peg

108. Isosorbide 5-Mononitrate 2-Beta-D-Glucuronide beta-glucuronidase (ISOSORBIDE_5MN_GLC_GLCAASE)
   H2O + Isosorbide 5-Mononitrate 2-Beta-D-Glucuronide → D-glucuronate + Isosorbide 5-Mononitrate  (cytosol)
   Genes: 1005460.3.2074_56.peg or 1005460.3.2075_56.peg

109. Ketoprofen Glucuronide beta-glucuronidase (KPROFEN_GLC_GLCAASE)
   H2O + Ketoprofen Glucuronide → D-glucuronate + H+ + Ketoprofen (2-(3-Benzoylphenyl)Propionic Acid)  (cytosol)
   Genes: 1005460.3.2074_56.peg or 1005460.3.2075_56.peg

110. Losartan-N1-glucuronide beta-glucuronidase (LSTN1GLUC_GLCAASE)
   H2O + Losartan-N1-glucuronide → D-glucuronate + H+ + Losartan  (cytosol)
   Genes: 1005460.3.2074_56.peg or 1005460.3.2075_56.peg

111. Losartan-M4 (glucuronide derivative) beta-glucuronidase (LSTNM4_GLCAASE)
   H2O + Losartan-M4 (glucuronide derivative) → D-glucuronate + H+ + Losartan-E3174/ losartan-M6  (cytosol)
   Genes: 1005460.3.2074_56.peg or 1005460.3.2075_56.peg

112. Losartan-N2-glucuronide / Losartan-M7 beta-glucuronidase (LSTNM7_GLCAASE)
   H2O + Losartan-N2-glucuronide / Losartan-M7 → D-glucuronate + H+ + Losartan  (cytosol)
   Genes: 1005460.3.2074_56.peg or 1005460.3.2075_56.peg

113. Midazolam-glucuronide beta-glucuronidase (MDZGLC_GLCAASE)
   H2O + Midazolam-Glucuronide → D-glucuronate + H+ + Midazolam  (cytosol)
   Genes: 1005460.3.2074_56.peg or 1005460.3.2075_56.peg

114. Midazolam Glucuronide beta-glucuronidase (MDZ_GLC_GLCAASE)
   H2O + Midazolam Glucuronide → D-glucuronate + Midazolam  (cytosol)
   Genes: 1005460.3.2074_56.peg or 1005460.3.2075_56.peg

115. Misonidazole Glucuronide beta-glucuronidase (MISO_GLC_GLCAASE)
   H2O + Misonidazole Glucuronide → D-glucuronate + Misonidazole  (cytosol)
   Genes: 1005460.3.2074_56.peg or 1005460.3.2075_56.peg

116. Morphine 3-Glucuronide beta-glucuronidase (MRPHN_3GLC_GLCAASE)
   H2O + Morphine 3-Glucuronide → D-glucuronate + H+ + Morphine  (cytosol)
   Genes: 1005460.3.2074_56.peg or 1005460.3.2075_56.peg

117. Morphine 6-Glucuronide beta-glucuronidase (MRPHN_6GLC_GLCAASE)
   H2O + Morphine 6-Glucuronide → D-glucuronate + H+ + Morphine  (cytosol)
   Genes: 1005460.3.2074_56.peg or 1005460.3.2075_56.peg

118. Metronidazole Beta-D-Glucuronide beta-glucuronidase (MTZ_GLC_GLCAASE)
   H2O + Metronidazole Beta-D-Glucuronide → D-glucuronate + Metronidazole  (cytosol)
   Genes: 1005460.3.2074_56.peg or 1005460.3.2075_56.peg

119. Nisoldipine (M5) Glucuronide beta-glucuronidase (NSLDP_M5_GLC_GLCAASE)
   H2O + Nisoldipine (M5) Glucuronide → D-glucuronate + H+ + Nisoldipine (M5)  (cytosol)
   Genes: 1005460.3.2074_56.peg or 1005460.3.2075_56.peg

120. Norverapamil Glucuronide beta-glucuronidase (NVERP_GLC_GLCAASE)
   H2O + H+ + Norverapamil Glucuronide → D-glucuronate + Norverapamil  (cytosol)
   Genes: 1005460.3.2074_56.peg or 1005460.3.2075_56.peg

121. beta-glucuronidase reaction product export Norverapamil, periplasmatic (NVERPtepp)
   Norverapamil [cytosol] → Norverapamil [periplasm]

122. Nitrazepam Microbiota nitroreduction, periplasmatic (NZP_NRepp)
   3 H+ [periplasm] + 3 NADPH [cytosol] + Nitrazepam, Benzalin, Neozepam [periplasm] ⇌ 7-Amino Nitrozepam [periplasm] + 2 H2O [periplasm] + 3 NADP+ [cytosol]

123. N-Hydroxylated Phenacetin Glucuronide beta-glucuronidase (N_OH_PHTN_GLC_GLCAASE)
   N-Hydroxylated Phenacetin Glucuronide + H2O → N-Hydroxylated Phenacetin + D-glucuronate  (cytosol)
   Genes: 1005460.3.2074_56.peg or 1005460.3.2075_56.peg

124. O-Desmethylepigalantamine Glucuronide beta-glucuronidase (ODSM_EGLTMN_GLC_GLCAASE)
   H2O + O-Desmethylepigalantamine Glucuronide → D-glucuronate + O-Desmethylepigalantamine  (cytosol)
   Genes: 1005460.3.2074_56.peg or 1005460.3.2075_56.peg

125. O-Desmethylgalantamine Glucuronide beta-glucuronidase (ODSM_GLTMN_GLC_GLCAASE)
   H2O + O-Desmethylgalantamine Glucuronide → D-glucuronate + O-Desmethylgalantamine  (cytosol)
   Genes: 1005460.3.2074_56.peg or 1005460.3.2075_56.peg

126. Etravarine Monohydroxylated Glucuronide (M7) beta-glucuronidase (OH_ETR_GLC_GLCAASE)
   H2O + Etravarine Monohydroxylated Glucuronide (M7) → D-glucuronate + H+ + Etravarine Monohydroxylated (M1, M2, M3)  (cytosol)
   Genes: 1005460.3.2074_56.peg or 1005460.3.2075_56.peg

127. Phenobarbital O-Glucuronide beta-glucuronidase (OH_PBL_GLC_GLCAASE)
   H2O + Phenobarbital O-Glucuronide → D-glucuronate + P-Hydroxyphenobarbital  (cytosol)
   Genes: 1005460.3.2074_56.peg or 1005460.3.2075_56.peg

128. 3-(3-Hydroxyphenyl)Propionate Glucuronide beta-glucuronidase (PHPPA_GLC_GLCAASE)
   H2O + 3-(3-Hydroxyphenyl)Propionate Glucuronide → D-glucuronate + p-hydroxyphenylpropionic acid  (cytosol)
   Genes: 1005460.3.2074_56.peg or 1005460.3.2075_56.peg

129. Phenacetin Glucuronide beta-glucuronidase (PHTN_GLC_GLCAASE)
   H2O + Phenacetin Glucuronide → N-Hydroxylated Phenacetin + D-glucuronate  (cytosol)
   Genes: 1005460.3.2074_56.peg or 1005460.3.2075_56.peg

130. Probenecid Acyl Beta-D-Glucuronide beta-glucuronidase (PROB_GLC_GLCAASE)
   H2O + Probenecid Acyl Beta-D-Glucuronide → D-glucuronate + H+ + Probenecid  (cytosol)
   Genes: 1005460.3.2074_56.peg or 1005460.3.2075_56.peg

131. Prontosil Glucuronide beta-glucuronidase (PRONT_GLC_GLCAASE)
   H2O + Prontosil Glucuronide → D-glucuronate + Prontosil  (cytosol)
   Genes: 1005460.3.2074_56.peg or 1005460.3.2075_56.peg

132. Propranolol Glucuronide beta-glucuronidase (PROPL_GLC_GLCAASE)
   H2O + Propranolol Glucuronide → D-glucuronate + Propranolol  (cytosol)
   Genes: 1005460.3.2074_56.peg or 1005460.3.2075_56.peg

133. Paroxetine Mii Glucuronide beta-glucuronidase (PRX_MII_GLC_GLCAASE)
   H2O + Paroxetine Mii Glucuronide → D-glucuronate + H+ + Paroxetine Mii  (cytosol)
   Genes: 1005460.3.2074_56.peg or 1005460.3.2075_56.peg

134. Paroxetine Mi Glucuronide beta-glucuronidase (PRX_MI_GLC_GLCAASE)
   H2O + Paroxetine Mi Glucuronide → D-glucuronate + H+ + Paroxetine Mi  (cytosol)
   Genes: 1005460.3.2074_56.peg or 1005460.3.2075_56.peg

135. pitavastatin-glucuronide beta-glucuronidase (PTVSTGLUC_GLCAASE)
   2 H2O + pitavastatin-glucuronide → 2 D-glucuronate + 2 H+ + pitavastatin  (cytosol)
   Genes: 1005460.3.2074_56.peg or 1005460.3.2075_56.peg

136. pravastatin glucuronide beta-glucuronidase (PVSGLUC_GLCAASE)
   H2O + pravastatin glucuronide → D-glucuronate + pravastatin  (cytosol)
   Genes: 1005460.3.2074_56.peg or 1005460.3.2075_56.peg

137. Lactam N-Glucuronide Of R406 beta-glucuronidase (R406_GLC_GLCAASE)
   H2O + Lactam N-Glucuronide Of R406 → D-glucuronate + H+ + R406  (cytosol)
   Genes: 1005460.3.2074_56.peg or 1005460.3.2075_56.peg

138. Glucuronide R529 beta-glucuronidase (R529_GLC_GLCAASE)
   H2O + Glucuronide R529 → D-glucuronate + H+ + R529  (cytosol)
   Genes: 1005460.3.2074_56.peg or 1005460.3.2075_56.peg

139. Regorafenib-glucuronide beta-glucuronidase (REGFNB_GLC_GLCAASE)
   H2O + regorafenib-N-ß-glucuronide → D-glucuronate + H+ + Regorafenib  (cytosol)
   Genes: 1005460.3.2074_56.peg or 1005460.3.2075_56.peg

140. Repaglinide Acyl-Beta-D-Glucuronide beta-glucuronidase (REP_GLC_GLCAASE)
   H2O + Repaglinide Acyl-Beta-D-Glucuronide → D-glucuronate + H+ + Repaglinide  (cytosol)
   Genes: 1005460.3.2074_56.peg or 1005460.3.2075_56.peg

141. SKF 104557 Carbamyl Glucuronide beta-glucuronidase (RPN_104557_CB_GLC_GLCAASE)
   H2O + SKF 104557 Carbamyl Glucuronide → CO2 + D-glucuronate + H+ + SKF 104557 (N-Despropyl Ropinirole)  (cytosol)
   Genes: 1005460.3.2074_56.peg or 1005460.3.2075_56.peg

142. SKF 96990 Glucuronide beta-glucuronidase (RPN_96990_GLC_GLCAASE)
   H2O + SKF 96990 Glucuronide → D-glucuronate + SKF 96990  (cytosol)
   Genes: 1005460.3.2074_56.peg or 1005460.3.2075_56.peg

143. SKF 89124 Glucuronide beta-glucuronidase (RPN_OH_GLC_GLCAASE)
   H2O + SKF 89124 Glucuronide → D-glucuronate + Hydroxy Ropinirole  (cytosol)
   Genes: 1005460.3.2074_56.peg or 1005460.3.2075_56.peg

144. rosuvastatin-glucuronide beta-glucuronidase (RSVGLUC_GLCAASE)
   2 H2O + rosuvastatin-glucuronide → 2 D-glucuronate + 2 H+ + rosuvastatin  (cytosol)
   Genes: 1005460.3.2074_56.peg or 1005460.3.2075_56.peg

145. R-6-Hydroxywarfarin Glucuronate beta-glucuronidase (R_6OH_WARF_GLC_GLCAASE)
   R-6-Hydroxywarfarin Glucuronate + H2O → R-6-Hydroxywarfarin + D-glucuronate + 2 H+  (cytosol)
   Genes: 1005460.3.2074_56.peg or 1005460.3.2075_56.peg

146. R-7-Hydroxy Warfarin Glucuronate beta-glucuronidase (R_7OH_WARF_GLC_GLCAASE)
   R-7-Hydroxy Warfarin Glucuronate + H2O → R-7-Hydroxywarfarin + D-glucuronate + 2 H+  (cytosol)
   Genes: 1005460.3.2074_56.peg or 1005460.3.2075_56.peg

147. R-8-Hydroxywarfarin Glucuronate beta-glucuronidase (R_8OH_WARF_GLC_GLCAASE)
   R-8-Hydroxywarfarin Glucuronate + H2O → R-8-Hydroxywarfarin + D-glucuronate + 2 H+  (cytosol)
   Genes: 1005460.3.2074_56.peg or 1005460.3.2075_56.peg

148. SCH 488128 beta-glucuronidase (SCH_488128_GLCAASE)
   H2O + SCH 488128 → Ezetimibe + D-glucuronate  (cytosol)
   Genes: 1005460.3.2074_56.peg or 1005460.3.2075_56.peg

149. SCH 57871 Glucuronide beta-glucuronidase (SCH_57871_GLC_GLCAASE)
   H2O + SCH 57871 Glucuronide → D-glucuronate + SCH 57871  (cytosol)
   Genes: 1005460.3.2074_56.peg or 1005460.3.2075_56.peg

150. Selenate reductase (2-demethylmenaquinone), periplasmatic (SELRdmqpp)
   2-Demethylmenaquinol 8 [cytosol] + selenate [periplasm] → 2-Demethylmenaquinone 8 [cytosol] + H2O [periplasm] + selenite [periplasm]

151. Selenate reductase (Menaquinol), periplasmatic (SELRmqpp)
   Menaquinol 8 [cytosol] + selenate [periplasm] → H2O [periplasm] + Menaquinone 8 [cytosol] + selenite [periplasm]

152. Nw 1689 Acyl Glucuronide beta-glucuronidase (SFND_1689_GLC_GLCAASE)
   H2O + Nw 1689 Acyl Glucuronide → D-glucuronate + H+ + Nw 1689 (N-Dealkylated Safinamide)  (cytosol)
   Genes: 1005460.3.2074_56.peg or 1005460.3.2075_56.peg

153. Sulfathiazole Glucuronide beta-glucuronidase (SFTZ_GLC_GLCAASE)
   H2O + Sulfathiazole Glucuronide → D-glucuronate + Sulfathiazole  (cytosol)
   Genes: 1005460.3.2074_56.peg or 1005460.3.2075_56.peg

154. simvastatin-acyl-glucuronide beta-glucuronidase (SIMVGLUC_GLCAASE)
   H2O + simvastatin-acyl-glucuronide → D-glucuronate + H+ + simvastatin dihydroxy acid form  (cytosol)
   Genes: 1005460.3.2074_56.peg or 1005460.3.2075_56.peg

155. 2-Sulfamoylacetylphenol Glucuronide beta-glucuronidase (SMAP_GLC_GLCAASE)
   H2O + 2-Sulfamoylacetylphenol Glucuronide → D-glucuronate + H+ + 2-Sulfamoylacetylphenol  (cytosol)
   Genes: 1005460.3.2074_56.peg or 1005460.3.2075_56.peg

156. SN38 glucuronide beta-glucuronidase (SN38G_GLCAASE)
   H2O + SN38 glucuronide → D-glucuronate + H+ + SN-38  (cytosol)
   Genes: 1005460.3.2074_56.peg or 1005460.3.2075_56.peg

157. Sulfinpyrazone Glucuronide beta-glucuronidase (SPZ_GLC_GLCAASE)
   H2O + Sulfinpyrazone Glucuronide → D-glucuronate + Sulfinpyrazone  (cytosol)
   Genes: 1005460.3.2074_56.peg or 1005460.3.2075_56.peg

158. Sulfinpyrazone Sulfone Glucuronide beta-glucuronidase (SPZ_SFN_GLC_GLCAASE)
   H2O + Sulfinpyrazone Sulfone Glucuronide → D-glucuronate + Sulfinpyrazone Sulfone  (cytosol)
   Genes: 1005460.3.2074_56.peg or 1005460.3.2075_56.peg

159. Sitagliptin M3 (Ether Glucuronide Conjugate Of A Hydroxylated Derivative) beta-glucuronidase (STG_M3_GLCAASE)
   H2O + Sitagliptin M3 (Ether Glucuronide Conjugate Of A Hydroxylated Derivative) → D-glucuronate + Sitagliptin  (cytosol)
   Genes: 1005460.3.2074_56.peg or 1005460.3.2075_56.peg

160. Sitagliptin M4 (N-Carbomyl Glucuronide Conjugate) beta-glucuronidase (STG_M4_GLCAASE)
   H2O + H+ + Sitagliptin M4 (N-Carbomyl Glucuronide Conjugate) → CO2 + D-glucuronate + Sitagliptin  (cytosol)
   Genes: 1005460.3.2074_56.peg or 1005460.3.2075_56.peg

161. S-4-Hydroxywarfarin Glucuronate beta-glucuronidase (S_4OH_WARF_GLC_GLCAASE)
   S-4-Hydroxywarfarin Glucuronate + H2O → S-4-Hydroxywarfarin + D-glucuronate + 2 H+  (cytosol)
   Genes: 1005460.3.2074_56.peg or 1005460.3.2075_56.peg

162. S-6-Hydroxywarfarin Glucuronate beta-glucuronidase (S_6OH_WARF_GLC_GLCAASE)
   S-6-Hydroxywarfarin Glucuronate + H2O → S-6-Hydroxywarfarin + D-glucuronate + 2 H+  (cytosol)
   Genes: 1005460.3.2074_56.peg or 1005460.3.2075_56.peg

163. N-(2-Methyl-3-Chlorophenyl)-Anthranilic Acid beta-glucuronidase (TAT_GLCAASE)
   H2O + N-(2-Methyl-3-Chlorophenyl)-Anthranilic Acid → D-glucuronate + H+ + Tolfenamic Acid  (cytosol)
   Genes: 1005460.3.2074_56.peg or 1005460.3.2075_56.peg

164. Troglitazone Glucuronide beta-glucuronidase (TGZ_GLC_GLCAASE)
   H2O + Troglitazone Glucuronide → D-glucuronate + Troglitazone  (cytosol)
   Genes: 1005460.3.2074_56.peg or 1005460.3.2075_56.peg

165. NAD(P) transhydrogenase, periplasmatic (THD2pp), EC 1.6.1.1
   2 H+ [periplasm] + NADH [cytosol] + NADP+ [cytosol] → 2 H+ [cytosol] + NAD+ [cytosol] + NADPH [cytosol]

166. N-(2-Hydroxymethyl-3-Chlorophenyl)-Anthranilic Acid beta-glucuronidase (TLF_A_M1_GLCAASE)
   H2O + N-(2-Hydroxymethyl-3-Chlorophenyl)-Anthranilic Acid → D-glucuronate + H+ + Tolfenamic Acid 2  (cytosol)
   Genes: 1005460.3.2074_56.peg or 1005460.3.2075_56.peg

167. N-(2-Hydroxymethyl-3-Chloro-4-Hydroxyphenyl)-Anthranilic Acid beta-glucuronidase (TLF_A_M2_GLCAASE)
   H2O + N-(2-Hydroxymethyl-3-Chloro-4-Hydroxyphenyl)-Anthranilic Acid → D-glucuronate + H+ + Tolfenamic Acid 2A  (cytosol)
   Genes: 1005460.3.2074_56.peg or 1005460.3.2075_56.peg

168. N-(2-Formyl-3-Chlorophenyl) Anthranilic Acid beta-glucuronidase (TLF_A_M3_GLCAASE)
   H2O + N-(2-Formyl-3-Chlorophenyl) Anthranilic Acid → D-glucuronate + H+ + Tolfenamic Acid 3  (cytosol)
   Genes: 1005460.3.2074_56.peg or 1005460.3.2075_56.peg

169. Tolfenamic Acid M4A beta-glucuronidase (TLF_A_M4A_GLCAASE)
   H2O + Tolfenamic Acid M4A → D-glucuronate + H+ + Tolfenamic Acid 1A  (cytosol)
   Genes: 1005460.3.2074_56.peg or 1005460.3.2075_56.peg

170. N-(2-Methyl-3- Chloro-4-Hydroxyphenyl)-Anthranilic Acid beta-glucuronidase (TLF_A_M4_GLCAASE)
   H2O + N-(2-Methyl-3- Chloro-4-Hydroxyphenyl)-Anthranilic Acid → D-glucuronate + H+ + Tolfenamic Acid 1A  (cytosol)
   Genes: 1005460.3.2074_56.peg or 1005460.3.2075_56.peg

171. Tolfenamic Acid M5A beta-glucuronidase (TLF_A_M5A_GLCAASE)
   H2O + Tolfenamic Acid M5A → D-glucuronate + Tolfenamic Acid 1B  (cytosol)
   Genes: 1005460.3.2074_56.peg or 1005460.3.2075_56.peg

172. Tolfenamic Acid M5B beta-glucuronidase (TLF_A_M5B_GLCAASE)
   H2O + Tolfenamic Acid M5B → D-glucuronate + N-(2-Methyl-3-Chloro-5-Hydroxyphenyl)-Anthranilic Acid  (cytosol)
   Genes: 1005460.3.2074_56.peg or 1005460.3.2075_56.peg

173. N-(2-Methyl-3-Chloro-5-Hydroxyphenyl)-Anthranilic Acid beta-glucuronidase (TLF_A_M5_GLCAASE)
   H2O + N-(2-Methyl-3-Chloro-5-Hydroxyphenyl)-Anthranilic Acid → D-glucuronate + H+ + Tolfenamic Acid 1B  (cytosol)
   Genes: 1005460.3.2074_56.peg or 1005460.3.2075_56.peg

174. N-(2-Carboxy-3-Chlorophenyl)-Anthranilic Acid beta-glucuronidase (TLF_A_M6_GLCAASE)
   H2O + N-(2-Carboxy-3-Chlorophenyl)-Anthranilic Acid → D-glucuronate + H+ + Tolfenamic Acid 4  (cytosol)
   Genes: 1005460.3.2074_56.peg or 1005460.3.2075_56.peg

175. N-(2-Methyl-3-Chloro-4-Metoxyphenyl)-Anthranilic Acid beta-glucuronidase (TLF_A_M9_GLCAASE)
   H2O + N-(2-Methyl-3-Chloro-4-Metoxyphenyl)-Anthranilic Acid → D-glucuronate + H+ + Tolfenamic Acid 1X  (cytosol)
   Genes: 1005460.3.2074_56.peg or 1005460.3.2075_56.peg

176. Telmisartan Glucuronide beta-glucuronidase (TLMS_GLC_GLCAASE)
   H2O + Telmisartan Glucuronide → D-glucuronate + H+ + Telmisartan  (cytosol)
   Genes: 1005460.3.2074_56.peg or 1005460.3.2075_56.peg

177. Tolcapone N-Acetyl Amino Glucuronide beta-glucuronidase (TOLCP_AC_GLC_GLCAASE)
   H2O + Tolcapone N-Acetyl Amino Glucuronide → D-glucuronate + Tolcapone N-Acetyl Amino Metabolite  (cytosol)
   Genes: 1005460.3.2074_56.peg or 1005460.3.2075_56.peg

178. Tolcapone Amine Glucuronide beta-glucuronidase (TOLCP_AM_GLC_GLCAASE)
   H2O + Tolcapone Amine Glucuronide → D-glucuronate + Tolcapone Amine Derivative  (cytosol)
   Genes: 1005460.3.2074_56.peg or 1005460.3.2075_56.peg

179. Tolcapone 3-Beta-D-Glucuronide beta-glucuronidase (TOLCP_GLC_GLCAASE)
   H2O + Tolcapone 3-Beta-D-Glucuronide → D-glucuronate + Tolcapone  (cytosol)
   Genes: 1005460.3.2074_56.peg or 1005460.3.2075_56.peg

180. Tempol 1-O-Glucuronide And 4-O-Glucoside beta-glucuronidase (TPNO_1GLC_4G_GLCAASE)
   H2O + Tempol 1-O-Glucuronide And 4-O-Glucoside → D-glucuronate + H+ + Tempol 4-O-Glucoside  (cytosol)
   Genes: 1005460.3.2074_56.peg or 1005460.3.2075_56.peg

181. Tempol 4-O-Glucuronide beta-glucuronidase (TPNO_4GLC_GLCAASE)
   H2O + Tempol 4-O-Glucuronide → D-glucuronate + H+ + Tempol Hydroxylamine  (cytosol)
   Genes: 1005460.3.2074_56.peg or 1005460.3.2075_56.peg

182. thiomethyl-sulphoxide-acetaminophen-glucuronide beta-glucuronidase (TSACMGLUC_GLCAASE)
   H2O + thiomethyl-sulphoxide-acetaminophen-glucuronide → D-glucuronate + thiomethyl-sulphoxide-conjugate-acetaminophen  (cytosol)
   Genes: 1005460.3.2074_56.peg or 1005460.3.2075_56.peg

183. Eltrombopag M3 (Glucuronide Conjugate) beta-glucuronidase (ELTR_M3_GLCAASE)
   2 S-Adenosyl-L-homocysteine + Eltrombopag M3 (Glucuronide Conjugate) + 4 H+ + 2 NADH → 2 S-Adenosyl-L-methionine + D-glucuronate + 2 NAD+ + Sb-611855 (Intermediate Of M3)  (cytosol)
   Genes: 1005460.3.2074_56.peg or 1005460.3.2075_56.peg

184. glucuronide-conjugate of 3-methoxy-acetaminophen beta-glucuronidase (GLC3MEACP_GLCAASE)
   S-Adenosyl-L-methionine + glucuronide-conjugate of 3-methoxy-acetaminophen + H2O → 3-methoxy-acetaminophen + S-Adenosyl-L-homocysteine + D-glucuronate + H+  (cytosol)
   Genes: 1005460.3.2074_56.peg or 1005460.3.2075_56.peg